halo_keggmodel_50 (Halo-GEM): Porphyrin and chlorophyll metabolism
Organism: an organism that the file does not name
47 reactions and 38 genes.

1. 5-aminolevulinate hydro-lyase (adding 5-aminolevulinate and cyclizing; porphobilinogen-forming) (R00036), EC 4.2.1.24
   2 5-Aminolevulinate ⇌ 2 H2O + Porphobilinogen  (system)
   Genes: TD01GL003121
   Note: Included by getKEGGModelFromOrganism (using HMMs)

2. porphobilinogen:(4-[2-carboxyethyl]-3-[carboxymethyl]pyrrol-2-yl)methyltransferase (hydrolysing); (R00084), EC 2.5.1.61
   H2O + 4 Porphobilinogen ⇌ 4 Ammonia + Hydroxymethylbilane  (system)
   Genes: TD01GL003707
   Note: Included by getKEGGModelFromOrganism (using HMMs)

3. Hydroxymethylbilane hydro-lyase(cyclizing) (R03165), EC 4.2.1.75
   Hydroxymethylbilane ⇌ H2O + Uroporphyrinogen III  (system)
   Genes: TD01GL001649 or TD01GL000883
   Note: Included by getKEGGModelFromOrganism (using HMMs)

4. S-adenosyl-L-methionine:uroporphyrin-III C-methyltransferase (R03194), EC 2.1.1.107
   2 S-Adenosyl-L-methionine + Uroporphyrinogen III ⇌ 2 S-Adenosyl-L-homocysteine + Precorrin 2  (system)
   Genes: TD01GL001649 or TD01GL000883 or TD01GL003710
   Note: Included by getKEGGModelFromOrganism (using HMMs)

5. S-adenosyl-L-methionine:precorrin-4 C20-methyltransferase (R03948), EC 2.1.1.130
   S-Adenosyl-L-methionine + Precorrin 2 ⇌ S-Adenosyl-L-homocysteine + H+ + Precorrin 3A  (system)
   Genes: TD01GL001471 or TD01GL001472
   Note: Included by getKEGGModelFromOrganism (using HMMs)

6. S-Adenosyl-L-methionine:1-precorrin-6Y C5,15-methyltransferase (C-12-decarboxylating) (R05149), EC 2.1.1.132
   2 S-Adenosyl-L-methionine + Precorrin 6Y ⇌ CO2 + 2 S-Adenosyl-L-homocysteine + Precorrin 8X  (system)
   Genes: TD01GL001474
   Note: Included by getKEGGModelFromOrganism (using HMMs)

7. S-adenosyl-L-methionine:precorrin-3B C17-methyltransferase (R05180), EC 2.1.1.131
   S-Adenosyl-L-methionine + Precorrin 3B ⇌ S-Adenosyl-L-homocysteine + Precorrin 4  (system)
   Genes: TD01GL001471 or TD01GL001472
   Note: Included by getKEGGModelFromOrganism (using HMMs)

8. S-adenosyl-L-methionine:precorrin-4 C11 methyltransferase (R05181), EC 2.1.1.133
   S-Adenosyl-L-methionine + Precorrin 4 ⇌ S-Adenosyl-L-homocysteine + Precorrin 5  (system)
   Genes: TD01GL001476
   Note: Included by getKEGGModelFromOrganism (using HMMs)

9. Precorrin 5 <=> Precorrin 6X (R05219), EC 2.1.1.152
   S-Adenosyl-L-homocysteine + Acetate + Precorrin 6X ⇌ H2O + S-Adenosyl-L-methionine + Precorrin 5  (system)
   Genes: TD01GL001477
   Note: Included by getKEGGModelFromOrganism (using HMMs)

10. S-adenosyl-L-methionine:cobalt-factor-II C20-methyltransferase (R05808), EC 2.1.1.151
   S-Adenosyl-L-methionine + Cobalt-sirohydrochlorin ⇌ S-Adenosyl-L-homocysteine + Cobalt-factor III  (system)
   Genes: TD01GL001471 or TD01GL001472
   Note: Included by getKEGGModelFromOrganism (using HMMs)

11. precorrin-3B C17-methyltransferase (R05809), EC 2.1.1.131
   S-Adenosyl-L-methionine + Cobalt-precorrin 3 ⇌ S-Adenosyl-L-homocysteine + Cobalt-precorrin 4  (system)
   Genes: TD01GL001471 or TD01GL001472
   Note: Included by getKEGGModelFromOrganism (using HMMs)

12. cobalt-precorrin-4 methyltransferase (R05810), EC 2.1.1.271
   S-Adenosyl-L-methionine + Cobalt-precorrin 4 ⇌ S-Adenosyl-L-homocysteine + Cobalt-precorrin 5A  (system)
   Genes: TD01GL001476
   Note: Included by getKEGGModelFromOrganism (using HMMs)

13. cobalt-precorrin 5A acylhydrolase (R07772), EC 3.7.1.12
   H2O + Cobalt-precorrin 5A ⇌ Acetaldehyde + Cobalt-precorrin 5B  (system)
   Genes: TD01GL001472
   Note: Included by getKEGGModelFromOrganism (using HMMs)

14. coproporphyrinogen-III:S-adenosyl-L-methionine oxidoreductase(decarboxylating) (R06895), EC 1.3.98.3
   2 S-Adenosyl-L-methionine + Coproporphyrinogen III ⇌ 2 CO2 + 2 L-Methionine + Protoporphyrinogen IX + 2 5'-Deoxyadenosine  (system)
   Genes: TD01GL003044 or TD01GL003810
   Note: Included by getKEGGModelFromOrganism (using HMMs)

15. Coproporphyrinogen:oxygen oxidoreductase(decarboxylating) (R03220), EC 1.3.3.3
   Oxygen + Coproporphyrinogen III ⇌ 2 H2O + 2 CO2 + Protoporphyrinogen IX  (system)
   Genes: TD01GL000640
   Note: Included by getKEGGModelFromOrganism (using HMMs)

16. precorrin 8X 11,12-methylmutase (R05177), EC 5.4.99.61
   Precorrin 8X ⇌ Hydrogenobyrinate  (system)
   Genes: TD01GL001470
   Note: Included by getKEGGModelFromOrganism (using HMMs)

17. Hydrogenobyrinate  <=> Hydrogenobyrinate a,c diamide (R05224), EC 6.3.5.9
   2 H2O + 2 ATP + 2 L-Glutamine + Hydrogenobyrinate ⇌ 2 ADP + 2 Orthophosphate + 2 L-Glutamate + Hydrogenobyrinate a,c diamide  (system)
   Genes: TD01GL001466
   Note: Included by getKEGGModelFromOrganism (using HMMs)

18. adenosylcobyric acid synthase (glutamine-hydrolysing) (R05225), EC 6.3.5.10
   4 H2O + 4 ATP + 4 L-Glutamine + Adenosyl cobyrinate a,c diamide ⇌ 4 ADP + 4 Orthophosphate + 4 L-Glutamate + Adenosyl cobyrinate hexaamide  (system)
   Genes: TD01GL001527
   Note: Included by getKEGGModelFromOrganism (using HMMs)

19. L-glutamate:tRNA(Glu) ligase (AMP-forming) (R05578), EC 6.1.1.17, 6.1.1.24
   ATP + L-Glutamate + tRNA(Glu) ⇌ Diphosphate + AMP + L-Glutamyl-tRNA(Glu)  (system)
   Genes: TD01GL001051 or TD01GL000378
   Note: Included by getKEGGModelFromOrganism (using HMMs)

20. L-glutamate-semialdehyde: NADP+ oxidoreductase(L-glutamyl-tRNA(Glu)-forming) (R04109), EC 1.2.1.70
   NADPH + H+ + L-Glutamyl-tRNA(Glu) ⇌ NADP+ + tRNA(Glu) + (S)-4-Amino-5-oxopentanoate  (system)
   Genes: TD01GL001188
   Note: Included by getKEGGModelFromOrganism (using HMMs)

21. (S)-4-Amino-5-oxopentanoate 4,5-aminomutase (R02272), EC 5.4.3.8
   5-Aminolevulinate ⇌ (S)-4-Amino-5-oxopentanoate  (system)
   Genes: TD01GL003799
   Note: Included by getKEGGModelFromOrganism (using HMMs)

22. cobyrinate:L-glutamine amido-ligase (ADP-forming) (R05815), EC 6.3.5.11
   2 H2O + 2 ATP + 2 L-Glutamine + Cobyrinate ⇌ 2 ADP + 2 Orthophosphate + 2 L-Glutamate + Cob(II)yrinate a,c diamide  (system)
   Genes: TD01GL001466
   Note: Included by getKEGGModelFromOrganism (using HMMs)

23. hydrogenobyrinic-acid-a,c-diamide:cobalt cobalt-ligase (ADP-forming) (R05227), EC 6.6.1.2
   H2O + ATP + Cobalt ion + Hydrogenobyrinate a,c diamide ⇌ ADP + Orthophosphate + H+ + Cob(II)yrinate a,c diamide  (system)
   Genes: TD01GL001468
   Note: Included by getKEGGModelFromOrganism (using HMMs)

24. adenosylcobyric acid:(R)-1-aminopropan-2-yl phosphate ligase (R06529), EC 6.3.1.10
   ATP + D-1-Aminopropan-2-ol O-phosphate + Adenosyl cobyrinate hexaamide ⇌ ADP + Orthophosphate + Adenosyl cobinamide phosphate  (system)
   Genes: TD01GL001447
   Note: Included by getKEGGModelFromOrganism (using HMMs)

25. adenosylcobyric acid:(R)-1-aminopropan-2-ol ligase (ADP-forming) (R07302), EC 6.3.1.10
   ATP + (R)-1-Aminopropan-2-ol + Adenosyl cobyrinate hexaamide ⇌ ADP + Orthophosphate + Adenosyl cobinamide  (system)
   Genes: TD01GL001447
   Note: Included by getKEGGModelFromOrganism (using HMMs)

26. precorrin-3A,NADH:oxygen oxidoreductase (20-hydroxylating) (R05217), EC 1.14.13.83
   NADH + Oxygen + H+ + Precorrin 3A ⇌ H2O + NAD+ + Precorrin 3B  (system)
   Genes: TD01GL001469
   Note: Included by getKEGGModelFromOrganism (using HMMs)

27. S-Adenosyl-L-methionine:uroporphyrin-III C-methyltransferase (R03947), EC 1.3.1.76
   NAD+ + Precorrin 2 ⇌ NADH + H+ + Sirohydrochlorin  (system)
   Genes: TD01GL001649 or TD01GL000883
   Note: Included by getKEGGModelFromOrganism (using HMMs)

28. S-Adenosyl-L-methionine:uroporphyrin-III C-methyltransferase (R02864), EC 4.99.1.4
   2 H+ + Siroheme ⇌ Sirohydrochlorin + Fe2+  (system)
   Genes: TD01GL001649 or TD01GL000883
   Note: Included by getKEGGModelFromOrganism (using HMMs)

29. Fe(II):oxygen oxidoreductase; (R00078), EC 1.16.3.1
   Oxygen + 4 H+ + 4 Fe2+ → 2 H2O + 4 Fe3+  (system)
   Genes: TD01GL000596
   Note: Included by getKEGGModelFromOrganism (using HMMs)

30. protoheme ferro-lyase (protoporphyrin-forming) (R00310), EC 4.99.1.1
   Protoporphyrin + Fe2+ ⇌ Heme + 2 H+  (system)
   Genes: TD01GL002646
   Note: Included by getKEGGModelFromOrganism (using HMMs)

31. (2E,6E)-farnesyl-diphosphate:protoheme IX farnesyltranstransferase (R07411), EC 2.5.1.141
   H2O + Heme + trans,trans-Farnesyl diphosphate ⇌ Diphosphate + Heme O  (system)
   Genes: TD01GL001723 or TD01GL000934
   Note: Included by getKEGGModelFromOrganism (using HMMs)

32. rxn05121 (R07412)
   Heme O ⇌ Heme A  (system)
   Genes: TD01GL001722
   Note: Included by getKEGGModelFromOrganism (using HMMs)

33. protoheme,hydrogen-donor:oxygen oxidoreductase (delta-methene-oxidizing, hydroxylating) (R10468), EC 1.14.99.48
   4 Oxygen + 5 Reduced acceptor + Heme ⇌ 4 H2O + 5 Acceptor + Formaldehyde + Fe2+ + 5-Oxo-delta-bilirubin  (system)
   Genes: TD01GL002874 or TD01GL000847
   Note: Included by getKEGGModelFromOrganism (using HMMs)

34. Fe-coproporphyrin-III ferro-lyase (coproporphyrin-III-forming) (R11329), EC 4.99.1.9
   2 H+ + Fe-coproporphyrin III ⇌ Coproporphyrin III + Fe2+  (system)
   Genes: TD01GL002646
   Note: Included by getKEGGModelFromOrganism (using HMMs)

35. Uroporphyrinogen-III carboxy-lyase (R03197), EC 4.1.1.37
   Uroporphyrinogen III ⇌ 4 CO2 + Coproporphyrinogen III  (system)
   Genes: TD01GL003637
   Note: Included by getKEGGModelFromOrganism (using HMMs)

36. rxn02265 (R03166)
   Hydroxymethylbilane ⇌ H2O + Uroporphyrinogen I  (system)
   Note: Included by getKEGGModelFromOrganism (using HMMs). Spontaneous reaction

37. Uroporphyrinogen I carboxy-lyase (R04972), EC 4.1.1.37
   Uroporphyrinogen I ⇌ 4 CO2 + Coproporphyrinogen I  (system)
   Genes: TD01GL003637
   Note: Included by getKEGGModelFromOrganism (using HMMs)

38. ATP:cob(I)alamin Co-beta-adenosyltransferase (R01492), EC 2.5.1.17
   ATP + Cob(I)alamin ⇌ Cobamide coenzyme + Triphosphate  (system)
   Genes: TD01GL002370 or TD01GL001465
   Note: Included by getKEGGModelFromOrganism (using HMMs)

39. Adenosylcobalamin 5'-phosphate synthase (R05223), EC 2.7.8.26
   GMP + Cobamide coenzyme ⇌ alpha-Ribazole + Adenosine-GDP-cobinamide  (system)
   Genes: TD01GL001450
   Note: Included by getKEGGModelFromOrganism (using HMMs)

40. ATP:cob(I)yrinic acid-a,c-diamide Cobeta-adenosyltransferase (R05220), EC 2.5.1.17
   ATP + Cob(I)yrinate a,c diamide ⇌ Triphosphate + Adenosyl cobyrinate a,c diamide  (system)
   Genes: TD01GL002370 or TD01GL001465
   Note: Included by getKEGGModelFromOrganism (using HMMs)

41. Magnesium-protoporphyrin IX chelatase (R03877), EC 6.6.1.1
   H2O + ATP + Magnesium cation + Protoporphyrin ⇌ ADP + Orthophosphate + 2 H+ + Magnesium protoporphyrin  (system)
   Genes: TD01GL001468 or TD01GL001464
   Note: Included by getKEGGModelFromOrganism (using HMMs)

42. Nicotinate-nucleotide:dimethylbenzimidazole phospho-D-ribosyltransferase (R04148), EC 2.4.2.21
   Nicotinate D-ribonucleotide + Dimethylbenzimidazole ⇌ H+ + Nicotinate + N1-(5-Phospho-alpha-D-ribosyl)-5,6-dimethylbenzimidazole  (system)
   Genes: TD01GL001445
   Note: Included by getKEGGModelFromOrganism (using HMMs)

43. precorrin-6Y:NADP+ oxidoreductase (R05150), EC 1.3.1.54
   NADP+ + Precorrin 6Y ⇌ NADPH + H+ + Precorrin 6X  (system)
   Genes: TD01GL001473
   Note: Included by getKEGGModelFromOrganism (using HMMs)

44. cobalt-precorrin-6B:NAD+ oxidoreductase (R05812), EC 1.3.1.106
   NADH + H+ + Cobalt-precorrin 6 ⇌ NAD+ + Cobalt-dihydro-precorrin 6  (system)
   Genes: TD01GL001473
   Note: Included by getKEGGModelFromOrganism (using HMMs)

45. precorrin-8 11,12-methylmutase (R05814), EC 5.4.99.60
   Cobalt-precorrin 8 ⇌ Cobyrinate  (system)
   Genes: TD01GL001470
   Note: Included by getKEGGModelFromOrganism (using HMMs)

46. L-threonine-O-3-phosphate carboxy-lyase (R06530), EC 4.1.1.81
   L-Threonine O-3-phosphate → CO2 + D-1-Aminopropan-2-ol O-phosphate  (system)
   Genes: TD01GL001448
   Note: Included by getKEGGModelFromOrganism (using HMMs)

47. ATP:cobinamide Cobeta-adenosyltransferase (R07268), EC 2.5.1.17
   ATP + Cobinamide → Triphosphate + Adenosyl cobinamide  (system)
   Genes: TD01GL002370 or TD01GL001465
   Note: Included by getKEGGModelFromOrganism (using HMMs)

Genes: TD01GL003121, TD01GL000596, TD01GL003707, TD01GL002646, TD01GL002370, TD01GL001465, TD01GL003799, TD01GL001649, TD01GL000883, TD01GL003710, TD01GL003637, TD01GL000640, TD01GL001468, TD01GL001464, TD01GL001471, TD01GL001472, TD01GL001188, TD01GL001445, TD01GL001474, TD01GL001473, TD01GL001470, TD01GL001476, TD01GL001469, TD01GL001477, TD01GL001450, TD01GL001466, TD01GL001527, TD01GL001051, TD01GL000378, TD01GL001447, TD01GL001448, TD01GL003044, TD01GL003810, TD01GL001723, TD01GL000934, TD01GL001722, TD01GL002874, TD01GL000847